AGORA2 Ruminococcus sp 5 1 39BFAA: Histidine metabolism
Organism: Ruminococcus sp 5 1 39BFAA
12 reactions and 12 genes.

reaction | equation | compartment | EC | gene rule | PMID
ATP phosphoribosyltransferase | ATP + 5-Phospho-alpha-D-ribose 1-diphosphate → Diphosphate + 1-(5-Phosphoribosyl)-ATP | cytosol | 2.4.2.17 | 457412.4.210_2.peg or 457412.4.211_1.peg | -
phosphoribosyl-ATP pyrophosphatase | Water + 1-(5-Phosphoribosyl)-ATP → proton + Diphosphate + 1-(5-Phosphoribosyl)-AMP | cytosol | 3.6.1.31 | 457412.4.peg.214 | -
phosphoribosyl-AMP cyclohydrolase | Water + 1-(5-Phosphoribosyl)-AMP → 1-(5-Phosphoribosyl)-5-[(5-phosphoribosylamino)methylideneamino]imidazole-4-carboxamide | cytosol | 3.5.4.19 | 457412.4.214_5.peg | -
1-(5-phosphoribosyl)-5-[(5-phosphoribosylamino)methylideneamino)imidazole-4-carboxamide isomerase | 1-(5-Phosphoribosyl)-5-[(5-phosphoribosylamino)methylideneamino]imidazole-4-carboxamide ⇌ 5-[(5-phospho-1-deoxyribulos-1-ylamino)methylideneamino]-1-(5-phosphoribosyl)imidazole-4-carboxamide | cytosol | 5.3.1.16 | 457412.4.2173_6.peg | -
Imidazole-glycerol-3-phosphate synthase | L-glutamine + 5-[(5-phospho-1-deoxyribulos-1-ylamino)methylideneamino]-1-(5-phosphoribosyl)imidazole-4-carboxamide → 5-Amino-1-(5-Phospho-D-ribosyl)imidazole-4-carboxamide + D-erythro-1-(Imidazol-4-yl)glycerol 3-phosphate + L-glutamate + proton | cytosol | 2.4.2.- | 457412.4.262_7.peg | -
imidazoleglycerol-phosphate dehydratase | D-erythro-1-(Imidazol-4-yl)glycerol 3-phosphate → Water + 3-(Imidazol-4-yl)-2-oxopropyl phosphate | cytosol | 4.2.1.19 | 457412.4.213_8.peg | -
Histidinol-phosphate aminotransferase (EC 2.6.1.9) | 2-Oxoglutarate + L-Histidinol phosphate ⇌ L-glutamate + 3-(Imidazol-4-yl)-2-oxopropyl phosphate | cytosol | 2.6.1.9 | 457412.4.2284_9.peg | -
histidinol-phosphatase | Water + L-Histidinol phosphate → L-Histidinol + hydrogenphosphate | cytosol | 3.1.3.15 | 457412.4.644_11.peg | -
histidinol dehydrogenase | Water + L-Histidinol + 2 Nicotinamide adenine dinucleotide → 3 proton + L-histidine + 2 Nicotinamide adenine dinucleotide - reduced | cytosol | 1.1.1.23 | 457412.4.212_15.peg | -
L-histidinol:NAD+ oxidoreductase | L-Histidinol + Nicotinamide adenine dinucleotide ⇌ proton + L-Histidinal + Nicotinamide adenine dinucleotide - reduced | cytosol | - | 457412.4.peg.212 | -
L-histidinal:NAD+ oxidoreductase | Water + L-Histidinal + Nicotinamide adenine dinucleotide → 2 proton + L-histidine + Nicotinamide adenine dinucleotide - reduced | cytosol | - | 457412.4.peg.212 | -
Imidazole Acetaldeyde Dehydrogenase | Water + imidazole-4-acetaldehyde + Nicotinamide adenine dinucleotide → 2 proton + imidazol-4-ylacetate + Nicotinamide adenine dinucleotide - reduced | cytosol | 1.2.1.3 | 457412.4.peg.128 | -

Genes: 457412.4.210_2.peg, 457412.4.211_1.peg, 457412.4.212_15.peg, 457412.4.peg.212, 457412.4.644_11.peg, 457412.4.2284_9.peg, 457412.4.262_7.peg, 457412.4.213_8.peg, 457412.4.peg.128, 457412.4.214_5.peg, 457412.4.peg.214, 457412.4.2173_6.peg